Novobiocin biosynthesis in Thermomicrobium roseum (strain ATCC 27502 / DSM 5159 / P-2)
Subsystem of Path2Models BMID000000140558, a genome-scale metabolic model of Thermomicrobium roseum (strain ATCC 27502 / DSM 5159 / P-2). It holds 2 reactions and 5 genes.
The model assigns no subsystems; reactions are grouped by the KEGG pathway of their KEGG reaction, so a group may be only a fragment of its pathway. Arrows are two-way because the pipeline did not curate directions.

- 2-oxoglutarate + L-tyrosine zwitterion <-> 3-(4-hydroxyphenyl)pyruvate + L-glutamate in the intracellular. L-tyrosine:2-oxoglutarate aminotransferase (EC 2.6.1.1, 2.6.1.5, 2.6.1.57, 2.6.1.9), encoded by trd_1303 or trd_A0812 or trd_0435.
- prephenate + NAD(+) <-> NADH(2-) + CO(2) + 3-(4-hydroxyphenyl)pyruvate in the intracellular. Prephenate:NAD+ oxidoreductase(decarboxylating) (EC 1.3.1.12, 1.3.1.43, 1.3.1.52), encoded by trd_1569 or MetaCyc_GI0S_1556_MONOMER.